A KEGG organism pathway
Organism: Salmonella enterica subsp. enterica serovar Bareilly (Prokaryotes > Bacteria > Enterobacteria > Salmonella)
Genes are placed on KEGG's reference pathway by orthology. The organism may not use every step.

## Genes
SEEB0189_014335: phage tail protein [K26975]
SEEB0189_014330: tail protein [K26976]

Name of this pathway: Virion - Bacteriophage lambda - Salmonella enterica subsp. enterica serovar Bareilly
KEGG pathway seeb03258
Class: Genetic Information Processing > Information processing in viruses
